Synthesis and degradation of ketone bodies in Paenibacillus polymyxa M1
Subsystem of Path2Models BMID000000142660, a genome-scale metabolic model of Paenibacillus polymyxa M1. It holds 2 reactions and 3 genes.
The model assigns no subsystems; reactions are grouped by the KEGG pathway of their KEGG reaction, so a group may be only a fragment of its pathway. Arrows are two-way because the pipeline did not curate directions.

reaction | equation | compartment | EC | gene rule | PMID
Acetyl-CoA:acetyl-CoA C-acetyltransferase | CoA + acetoacetyl-CoA(4-) <-> 2 acetyl-CoA(4-) | intracellular | 2.3.1.16, 2.3.1.9 | PPM_1146 | -
Acetoacetate carboxy-lyase (acetone-forming) | H(+) + acetoacetate <-> CO(2) + acetone | intracellular | 4.1.1.4 | PPM_1145 or PPM_2419 | -